Cardiolipin Biosynthesis CL(16:0/20:2(11Z,14Z)/20:4(5Z,8Z,11Z,14Z)/18:0) (SMP0207116)

Organism: Homo sapiens
Category: Metabolic

Summary
Cardiolipin (CL) is an important component of the inner mitochondrial membrane where it constitutes about 20% of the total lipid composition. It is essential for the optimal function of numerous enzymes that are involved in mitochondrial energy metabolism (Wikipedia). Cardiolipin biosynthesis occurs mainly in the mitochondria, but there also exists an alternative synthesis route for CDP-diacylglycerol that takes place in the endoplasmic reticulum. This second route may supplement this pathway. All membrane-localized enzymes are coloured dark green in the image. First, dihydroxyacetone phosphate (or glycerone phosphate) from glycolysis is used by the cytosolic enzyme glycerol-3-phosphate dehydrogenase [NAD(+)] to synthesize sn-glycerol 3-phosphate. Second, the mitochondrial outer membrane enzyme glycerol-3-phosphate acyltransferase esterifies an acyl-group to the sn-1 position of sn-glycerol 3-phosphate to form 1-acyl-sn-glycerol 3-phosphate (lysophosphatidic acid or LPA). Third, the enzyme 1-acyl-sn-glycerol-3-phosphate acyltransferase converts LPA into phosphatidic acid (PA or 1,2-diacyl-sn-glycerol 3-phosphate) by esterifying an acyl-group to the sn-2 position of the glycerol backbone. PA is then transferred to the inner mitochondrial membrane to continue cardiolipin synthesis. Fourth, magnesium-dependent phosphatidate cytidylyltransferase catalyzes the conversion of PA into CDP-diacylglycerol. Fifth, CDP-diacylglycerol--glycerol-3-phosphate 3-phosphatidyltransferase synthesizes phosphatidylglycerophosphate (PGP). Sixth, phosphatidylglycerophosphatase and protein-tyrosine phosphatase dephosphorylates PGP to form phosphatidylglycerol (PG). Last, cardiolipin synthase catalyzes the synthesis of cardiolipin by transferring a phosphatidyl group from a second CDP-diacylglycerol to PG. It requires a divalent metal cation cofactor.

Reactions among these elements
1. Dihydroxyacetone phosphate + NADH => Glycerol 3-phosphate + NAD; catalyst: Glycerol-3-phosphate dehydrogenase [NAD(+)], cytoplasmic (GPD1)
2. LysoPA(16:0/0:0) + Eicosadienoyl-CoA => Coenzyme A + PA(16:0/20:2(11Z,14Z)); catalyst: 1-Acyl-sn-glycerol-3-phosphate acyltransferase epsilon

Proteins
Glycerol-3-phosphate dehydrogenase [NAD(+)], cytoplasmic (GPD1, P21695); 1-Acyl-sn-glycerol-3-phosphate acyltransferase epsilon (AGPAT5, Q9NUQ2); Phosphatidate cytidylyltransferase 2 (CDS2, O95674); CDP-diacylglycerol--glycerol-3-phosphate 3-phosphatidyltransferase, mitochondrial (PGS1, Q32NB8); Phosphatidylglycerophosphatase and protein-tyrosine phosphatase 1 (PTPMT1, Q8WUK0); Cardiolipin synthase (CRLS1, Q9UJA2); Glycerol-3-phosphate acyltransferase

Genes in the diagram
GPAM

Metabolites
CDP-DG(20:4(5Z,8Z,11Z,14Z)/18:0); Coenzyme A; Cytidine monophosphate; Cytidine triphosphate; Dihydroxyacetone phosphate; Eicosadienoyl-CoA; Glycerol 3-phosphate; Hydrogen Ion; LysoPA(16:0/0:0); NAD; NADH; PA(16:0/20:2(11Z,14Z)); PG(16:0/16:0); Phosphate; Pyrophosphate; Water

References
PMID 16678169, PMID 21173190, PMID 22409430, PMID 16460752, PMID 24549054, PMID 7772607, PMID 14702039, PMID 17974005